Glycine, serine and threonine metabolism in Ruminococcus sp. 37 24 & sp. 2789STDY5834934 (metagenomic species pangenome msp_0286)
Subsystem of Gut microbiome atlas model msp_0286, a genome-scale metabolic model of Ruminococcus sp. 37 24 & sp. 2789STDY5834934 (metagenomic species pangenome msp_0286). It holds 17 reactions.
The model file names no subsystems; reactions are grouped by the subsystem or pathway that their identifiers have in BiGG, VMH, KEGG or MetaCyc, so a group may be only a fragment of its pathway.

reaction | equation | compartment | EC | gene rule | PMID
rxn00337: ATP:L-aspartate 4-phosphotransferase | ATP + L-Aspartate + H+ <-> ADP + 4-Phospho-L-aspartate | cytosol | 2.7.2.4 | - | -
rxn01643: L-Aspartate-4-semialdehyde:NADP+ oxidoreductase (phosphorylating) | NADP + Phosphate + L-Aspartate4-semialdehyde <-> NADPH + 4-Phospho-L-aspartate | cytosol | 1.2.1.11 | - | -
rxn00433: Sarcosine:oxygen oxidoreductase (demethylating) | H2O + O2 + Sarcosine -> H2O2 + Glycine + Formaldehyde | cytosol | 1.5.3.1 | - | -
rxn00275: Glycine:2-oxoglutarate aminotransferase | 2-Oxoglutarate + Glycine <-> L-Glutamate + Glyoxalate | cytosol | 2.6.1.4 | - | -
rxn02914: 3-Phosphoserine:2-oxoglutarate aminotransferase | 2-Oxoglutarate + phosphoserine <-> L-Glutamate + 3-Phosphonooxypyruvate | cytosol | 2.6.1.52 | - | -
rxn04786: L-2,4-diaminobutyrate:2-oxoglutarate 4-aminotransferase | L-Glutamate + L-Aspartate4-semialdehyde <-> 2-Oxoglutarate + L-2,4-Diaminobutyrate | cytosol | 2.6.1.76 | - | -
rxn07465: L-2,4-diaminobutanoate carboxy-lyase | H+ + L-2,4-Diaminobutyrate -> CO2 + 1,3-Propanediamine | cytosol | 4.1.1.86 | - | -
rxn01101: 3-Phospho-D-glycerate:NAD+ 2-oxidoreductase | NADH + H+ + 3-Phosphonooxypyruvate -> NAD + 3-Phosphoglycerate | cytosol | 1.1.1.95 | - | -
rxn00692: 5,10-Methylenetetrahydrofolate:glycine hydroxymethyltransferase | H2O + Glycine + 5-10-Methylenetetrahydrofolate <-> L-Serine + Tetrahydrofolate | cytosol | 2.1.2.1 | - | -
rxn00165: L-serine ammonia-lyase | L-Serine -> NH3 + Pyruvate | cytosol | 4.2.1.13, 4.3.1.15, 4.3.1.17, 4.3.1.19 | - | -
rxn01964: L-Serine hydro-lyase (adding indoleglycerol-phosphate) | L-Serine + Indoleglycerol phosphate -> H2O + L-Tryptophan + Glyceraldehyde3-phosphate | cytosol | 4.2.1.20 | - | -
rxn06044: CDPdiacylglycerol:L-serine 3-O-phosphatidyltransferase | L-Serine + CDP-diacylglycerol -> CMP + H+ + ps_BS | cytosol | 2.7.8.8 | - | -
rxn00742: L-Cystathionine Lysteine-lyase (deaminating) | H2O + Cystathionine <-> NH3 + L-Cysteine + 2-Oxobutyrate | cytosol | 4.4.1.1 | - | -
rxn01068: L-Threonine:NAD+ oxidoreductase | NADH + H+ + L-2-Amino-acetoacetate -> NAD + L-Threonine | cytosol | 1.1.1.103 | - | -
rxn00737: L-threonine ammonia-lyase | L-Threonine -> NH3 + 2-Oxobutyrate | cytosol | 4.3.1.19 | - | -
rxn01300: ATP:L-homoserine O-phosphotransferase | ATP + L-Homoserine -> ADP + O-Phospho-L-homoserine | cytosol | 2.7.1.39 | - | -
rxn01069: O-Phospho-L-homoserine phospho-lyase (adding water) | H2O + O-Phospho-L-homoserine -> Phosphate + H+ + L-Threonine | cytosol | 4.2.3.1, 4.2.99.2 | - | -